Organism: Homo sapiens
Category: Metabolite Pathway / Metabolic

Summary:
A triglyceride (TG, triacylglycerol, TAG, or triacylglyceride) is an ester derived from glycerol and three fatty acids. Triglycerides are the main constituents of body fat in humans and other animals, as well as vegetable fat. They are also present in the blood to enable the bidirectional transference of adipose fat and blood glucose from the liver, and are a major component of human skin oils. (Wikipedia) De novo biosynthesis of triglycerides is also known as the phosphatidic acid pathway, and it is mainly associated with the liver and adipose tissue. All membrane-localized enzymes are coloured dark green in the image. First, dihydroxyacetone phosphate (or glycerone phosphate) from glycolysis is used by the cytosolic enzyme glycerol-3-phosphate dehydrogenase [NAD(+)] to synthesize sn-glycerol 3-phosphate. Second, the mitochondrial outer membrane enzyme glycerol-3-phosphate acyltransferase esterifies an acyl-group to the sn-1 position of sn-glycerol 3-phosphate to form 1-acyl-sn-glycerol 3-phosphate (lysophosphatidic acid or LPA). The next three steps are localized to the endoplasmic reticulum membrane. The enzyme 1-acyl-sn-glycerol-3-phosphate acyltransferase converts LPA into phosphatidic acid (1,2-diacyl-sn-glycerol 3-phosphate) by esterifying an acyl-group to the sn-2 position of the glycerol backbone. Next, magnesium-dependent phosphatidate phosphatase catalyzes the conversion of phosphatidic acid into diacylglycerol. Last, the enzyme diacylglycerol O-acyltransferase synthesizes triacylglycerol from diacylglycerol and a fatty acyl-CoA.

Steps:
1. NADH + Dihydroxyacetone phosphate + Hydrogen Ion => NAD + Glycerol 3-phosphate; catalyst: Glycerol-3-phosphate dehydrogenase [NAD(+)], cytoplasmic (GPD1)
2. Stearoyl-CoA + Glycerol 3-phosphate => Coenzyme A + LPA(18:0/0:0); catalyst: Glycerol-3-phosphate acyltransferase 1, mitochondrial (GPAM)
3. LPA(18:0/0:0) + Myristoleoyl-CoA => Coenzyme A + PA(18:0/14:1(9Z)); catalyst: 1-acyl-sn-glycerol-3-phosphate acyltransferase alpha (AGPAT1)
4. Water + PA(18:0/14:1(9Z)) => DG(18:0/14:1(9Z)/0:0) + Phosphate; catalyst: Phosphatidate phosphatase LPIN1 (LPIN1)
5. Docosanoyl-CoA + DG(18:0/14:1(9Z)/0:0) => Coenzyme A + TG(18:0/14:1(9Z)/22:0); catalyst: Diacylglycerol O-acyltransferase 1 (DGAT1)

Linked pathways:
Glycolysis via Dihydroxyacetone phosphate

Proteins:
Glycerol-3-phosphate acyltransferase 1, mitochondrial (GPAM, Q9HCL2); Glycerol-3-phosphate dehydrogenase [NAD(+)], cytoplasmic (GPD1, P21695); 1-acyl-sn-glycerol-3-phosphate acyltransferase alpha (AGPAT1, Q99943); Diacylglycerol O-acyltransferase 1 (DGAT1, O75907); Phosphatidate phosphatase LPIN1 (LPIN1, Q14693)

Metabolites:
Coenzyme A; DG(18:0/14:1(9Z)/0:0); Dihydroxyacetone phosphate; Docosanoyl-CoA; Glycerol 3-phosphate; Hydrogen Ion; LPA(18:0/0:0); Myristoleoyl-CoA; NAD; NADH; PA(18:0/14:1(9Z)); Phosphate; Stearoyl-CoA; TG(18:0/14:1(9Z)/22:0); Water

References:
PMID 18238778, PMID 21873652, PMID 16214399, PMID 8944226, PMID 24549054, PMID 7772607, PMID 14702039, PMID 17974005

Pathway: De Novo Triacylglycerol Biosynthesis TG(18:0/14:1(9Z)/22:0) (SMP0018397, PW019272)